# Fatty acid metabolism - Luteipulveratus mongoliensis
KEGG pathway lmoi01212
Organism: Luteipulveratus mongoliensis (Prokaryotes > Bacteria > Actinomycetota > Luteipulveratus)
Projected from a reference pathway through KEGG orthologs, so not all of it need apply to this organism.
Class: Pathway map

beta-Oxidation (module M00087, complete in this genome):
1) Palmitoyl-CoA => trans-Hexadec-2-enoyl-CoA. Palmitoyl-CoA + FAD <=> trans-Hexadec-2-enoyl-CoA + FADH2 (R01279, EC 1.3.3.6, 1.3.8.7, 1.3.8.8). Catalysed by acyl-CoA oxidase: VV02_21660; acyl-CoA dehydrogenase: VV02_12750, VV02_17605, VV02_22045; long-chain-acyl-CoA dehydrogenase: VV02_00095.
2) trans-Hexadec-2-enoyl-CoA <=> (S)-3-Hydroxyhexadecanoyl-CoA. (S)-3-Hydroxyhexadecanoyl-CoA <=> trans-Hexadec-2-enoyl-CoA + H2O (R04738, EC 4.2.1.17). Catalysed by enoyl-CoA hydratase: VV02_19145; 3-hydroxyacyl-CoA dehydrogenase / enoyl-CoA hydratase / 3-hydroxybutyryl-CoA epimerase: VV02_00105.
3) (S)-3-Hydroxyhexadecanoyl-CoA <=> 3-Oxopalmitoyl-CoA. (S)-3-Hydroxyhexadecanoyl-CoA + NAD+ <=> 3-Oxopalmitoyl-CoA + NADH + H+ (R04737, EC 1.1.1.35). Catalysed by 3-hydroxyacyl-CoA dehydrogenase / enoyl-CoA hydratase / 3-hydroxybutyryl-CoA epimerase: VV02_00105.
4) 3-Oxopalmitoyl-CoA <=> Tetradecanoyl-CoA + Acetyl-CoA. Tetradecanoyl-CoA + Acetyl-CoA <=> CoA + 3-Oxopalmitoyl-CoA (R03991, EC 2.3.1.16). Catalysed by acetyl-CoA acyltransferase: VV02_16280.
5) Tetradecanoyl-CoA => trans-Tetradec-2-enoyl-CoA. Tetradecanoyl-CoA + FAD <=> trans-Tetradec-2-enoyl-CoA + FADH2 (R03990, EC 1.3.3.6, 1.3.8.7, 1.3.8.8). Catalysed by acyl-CoA oxidase: VV02_21660; acyl-CoA dehydrogenase: VV02_12750, VV02_17605, VV02_22045; long-chain-acyl-CoA dehydrogenase: VV02_00095.
6) trans-Tetradec-2-enoyl-CoA <=> (S)-3-Hydroxytetradecanoyl-CoA. (S)-3-Hydroxytetradecanoyl-CoA <=> trans-Tetradec-2-enoyl-CoA + H2O (R04740, EC 4.2.1.17). Catalysed by enoyl-CoA hydratase: VV02_19145; 3-hydroxyacyl-CoA dehydrogenase / enoyl-CoA hydratase / 3-hydroxybutyryl-CoA epimerase: VV02_00105.
7) (S)-3-Hydroxytetradecanoyl-CoA <=> 3-Oxotetradecanoyl-CoA. (S)-3-Hydroxytetradecanoyl-CoA + NAD+ <=> 3-Oxotetradecanoyl-CoA + NADH (R04739, EC 1.1.1.35). Catalysed by 3-hydroxyacyl-CoA dehydrogenase / enoyl-CoA hydratase / 3-hydroxybutyryl-CoA epimerase: VV02_00105.
8) 3-Oxotetradecanoyl-CoA <=> Lauroyl-CoA + Acetyl-CoA. Lauroyl-CoA + Acetyl-CoA <=> CoA + 3-Oxotetradecanoyl-CoA (R03858, EC 2.3.1.16). Catalysed by acetyl-CoA acyltransferase: VV02_16280.
9) Lauroyl-CoA => 2-trans-Dodecenoyl-CoA. Lauroyl-CoA + FAD <=> 2-trans-Dodecenoyl-CoA + FADH2 (R03857, EC 1.3.3.6, 1.3.8.7, 1.3.8.8). Catalysed by acyl-CoA oxidase: VV02_21660; acyl-CoA dehydrogenase: VV02_12750, VV02_17605, VV02_22045; long-chain-acyl-CoA dehydrogenase: VV02_00095.
10) 2-trans-Dodecenoyl-CoA <=> (S)-3-Hydroxydodecanoyl-CoA. (S)-3-Hydroxydodecanoyl-CoA <=> 2-trans-Dodecenoyl-CoA + H2O (R04170, EC 4.2.1.17). Catalysed by enoyl-CoA hydratase: VV02_19145; 3-hydroxyacyl-CoA dehydrogenase / enoyl-CoA hydratase / 3-hydroxybutyryl-CoA epimerase: VV02_00105.
11) (S)-3-Hydroxydodecanoyl-CoA <=> 3-Oxododecanoyl-CoA. (S)-3-Hydroxydodecanoyl-CoA + NAD+ <=> 3-Oxododecanoyl-CoA + NADH + H+ (R04741, EC 1.1.1.35). Catalysed by 3-hydroxyacyl-CoA dehydrogenase / enoyl-CoA hydratase / 3-hydroxybutyryl-CoA epimerase: VV02_00105.
12) 3-Oxododecanoyl-CoA <=> Decanoyl-CoA + Acetyl-CoA. Decanoyl-CoA + Acetyl-CoA <=> CoA + 3-Oxododecanoyl-CoA (R04742, EC 2.3.1.16). Catalysed by acetyl-CoA acyltransferase: VV02_16280.
13) Decanoyl-CoA => trans-Dec-2-enoyl-CoA. Decanoyl-CoA + FAD <=> trans-Dec-2-enoyl-CoA + FADH2 (R04754, EC 1.3.3.6, 1.3.8.7, 1.3.8.8). Catalysed by acyl-CoA oxidase: VV02_21660; acyl-CoA dehydrogenase: VV02_12750, VV02_17605, VV02_22045; long-chain-acyl-CoA dehydrogenase: VV02_00095.
14) trans-Dec-2-enoyl-CoA <=> (S)-Hydroxydecanoyl-CoA. (S)-Hydroxydecanoyl-CoA <=> trans-Dec-2-enoyl-CoA + H2O (R04744, EC 4.2.1.17). Catalysed by enoyl-CoA hydratase: VV02_19145; 3-hydroxyacyl-CoA dehydrogenase / enoyl-CoA hydratase / 3-hydroxybutyryl-CoA epimerase: VV02_00105.
15) (S)-Hydroxydecanoyl-CoA <=> 3-Oxodecanoyl-CoA. Reaction R04743. No gene is listed for this step.
16) 3-Oxodecanoyl-CoA <=> Octanoyl-CoA + Acetyl-CoA. Octanoyl-CoA + Acetyl-CoA <=> CoA + 3-Oxodecanoyl-CoA (R03778, EC 2.3.1.16). Catalysed by acetyl-CoA acyltransferase: VV02_16280.
17) Octanoyl-CoA => trans-Oct-2-enoyl-CoA. Octanoyl-CoA + FAD <=> trans-Oct-2-enoyl-CoA + FADH2 (R03777, EC 1.3.3.6, 1.3.8.7, 1.3.8.8). Catalysed by acyl-CoA oxidase: VV02_21660; acyl-CoA dehydrogenase: VV02_12750, VV02_17605, VV02_22045; long-chain-acyl-CoA dehydrogenase: VV02_00095.
18) trans-Oct-2-enoyl-CoA <=> (S)-3-Hydroxyoctanoyl-CoA. (S)-3-Hydroxyoctanoyl-CoA <=> trans-Oct-2-enoyl-CoA + H2O (R04746, EC 4.2.1.17). Catalysed by enoyl-CoA hydratase: VV02_19145; 3-hydroxyacyl-CoA dehydrogenase / enoyl-CoA hydratase / 3-hydroxybutyryl-CoA epimerase: VV02_00105.
19) (S)-3-Hydroxyoctanoyl-CoA <=> 3-Oxooctanoyl-CoA. (S)-3-Hydroxyoctanoyl-CoA + NAD+ <=> 3-Oxooctanoyl-CoA + NADH + H+ (R04745, EC 1.1.1.35). Catalysed by 3-hydroxyacyl-CoA dehydrogenase / enoyl-CoA hydratase / 3-hydroxybutyryl-CoA epimerase: VV02_00105.
20) 3-Oxooctanoyl-CoA <=> Hexanoyl-CoA + Acetyl-CoA. Hexanoyl-CoA + Acetyl-CoA <=> CoA + 3-Oxooctanoyl-CoA (R04747, EC 2.3.1.16). Catalysed by acetyl-CoA acyltransferase: VV02_16280.
21) Hexanoyl-CoA => trans-Hex-2-enoyl-CoA. Hexanoyl-CoA + FAD <=> trans-Hex-2-enoyl-CoA + FADH2 (R04751, EC 1.3.3.6, 1.3.8.7, 1.3.8.8). Catalysed by acyl-CoA oxidase: VV02_21660; acyl-CoA dehydrogenase: VV02_12750, VV02_17605, VV02_22045; long-chain-acyl-CoA dehydrogenase: VV02_00095.
22) trans-Hex-2-enoyl-CoA <=> (S)-Hydroxyhexanoyl-CoA. (S)-Hydroxyhexanoyl-CoA <=> trans-Hex-2-enoyl-CoA + H2O (R04749, EC 4.2.1.17). Catalysed by enoyl-CoA hydratase: VV02_19145; 3-hydroxyacyl-CoA dehydrogenase / enoyl-CoA hydratase / 3-hydroxybutyryl-CoA epimerase: VV02_00105.
23) (S)-Hydroxyhexanoyl-CoA <=> 3-Oxohexanoyl-CoA. (S)-Hydroxyhexanoyl-CoA + NAD+ <=> 3-Oxohexanoyl-CoA + NADH + H+ (R04748, EC 1.1.1.35). Catalysed by 3-hydroxyacyl-CoA dehydrogenase / enoyl-CoA hydratase / 3-hydroxybutyryl-CoA epimerase: VV02_00105.
24) 3-Oxohexanoyl-CoA <=> Butanoyl-CoA + Acetyl-CoA. Acetyl-CoA + Butanoyl-CoA <=> CoA + 3-Oxohexanoyl-CoA (R01177, EC 2.3.1.16, 2.3.1.9). Catalysed by acetyl-CoA C-acetyltransferase: VV02_00110, VV02_08990, VV02_19370, VV02_21645; acetyl-CoA acyltransferase: VV02_16280.
25) Butanoyl-CoA <=> Crotonoyl-CoA. Butanoyl-CoA + FAD <=> FADH2 + Crotonoyl-CoA (R01175, EC 1.3.3.6, 1.3.8.7). Catalysed by acyl-CoA oxidase: VV02_21660; acyl-CoA dehydrogenase: VV02_12750, VV02_17605, VV02_22045.
26) Crotonoyl-CoA <=> (S)-3-Hydroxybutanoyl-CoA. (S)-3-Hydroxybutanoyl-CoA <=> Crotonoyl-CoA + H2O (R03026, EC 4.2.1.17). Catalysed by enoyl-CoA hydratase: VV02_19145; 3-hydroxyacyl-CoA dehydrogenase / enoyl-CoA hydratase / 3-hydroxybutyryl-CoA epimerase: VV02_00105.
27) (S)-3-Hydroxybutanoyl-CoA <=> Acetoacetyl-CoA. (S)-3-Hydroxybutanoyl-CoA + NAD+ <=> Acetoacetyl-CoA + NADH + H+ (R01975, EC 1.1.1.35). Catalysed by 3-hydroxyacyl-CoA dehydrogenase / enoyl-CoA hydratase / 3-hydroxybutyryl-CoA epimerase: VV02_00105.
28) Acetoacetyl-CoA <=> Acetyl-CoA. 2 Acetyl-CoA <=> CoA + Acetoacetyl-CoA (R00238, EC 2.3.1.16, 2.3.1.9). Catalysed by acetyl-CoA C-acetyltransferase: VV02_00110, VV02_08990, VV02_19370, VV02_21645; acetyl-CoA acyltransferase: VV02_16280.

Fatty acid biosynthesis, initiation (module M00082, complete in this genome):
1) Acetyl-CoA => Malonyl-CoA. ATP + Acetyl-CoA + HCO3- <=> ADP + Orthophosphate + Malonyl-CoA (R00742, EC 6.4.1.2). Catalysed by acetyl-CoA/propionyl-CoA/long-chain acyl-CoA carboxylase, biotin carboxylase, biotin carboxyl carrier protein: VV02_05805, VV02_10300; acetyl-CoA/propionyl-CoA carboxylase carboxyl transferase subunit: VV02_13285.
2) Malonyl-CoA => Malonyl-[acyl-carrier protein]. Malonyl-CoA + Acyl-carrier protein <=> CoA + Malonyl-[acyl-carrier protein] (R01626, EC 2.3.1.39). Catalysed by [acyl-carrier-protein] S-malonyltransferase: VV02_13305.
3) From the substrate of step 1: Acetyl-CoA => Acetyl-[acyl-carrier protein]. Reaction R01624. No gene is listed for this step.
4) Acetyl-[acyl-carrier protein] + Malonyl-[acyl-carrier protein] => Acetoacetyl-[acp]. Acetyl-[acyl-carrier protein] + Malonyl-[acyl-carrier protein] <=> Acetoacetyl-[acp] + CO2 + Acyl-carrier protein (R04355, EC 2.3.1.179). Catalysed by 3-oxoacyl-[acyl-carrier-protein] synthase II: VV02_13290.
* Alternative to steps 3-4: Acetyl-CoA + Malonyl-[acyl-carrier protein] => Acetoacetyl-[acp]. Acetyl-CoA + Malonyl-[acyl-carrier protein] <=> Acetoacetyl-[acp] + CoA + CO2 (R10707, EC 2.3.1.180). Catalysed by 3-oxoacyl-[acyl-carrier-protein] synthase III: VV02_05860, VV02_13300.

Further reactions:
* Acetoacetyl-[acp] => (3R)-3-Hydroxybutanoyl-[acyl-carrier protein]. (3R)-3-Hydroxybutanoyl-[acyl-carrier protein] + NADP+ <=> Acetoacetyl-[acp] + NADPH + H+ (R04533, EC 1.1.1.100). Catalysed by 3-oxoacyl-[acyl-carrier protein] reductase: VV02_10610, VV02_14750, fabG (VV02_21640), VV02_21760.
* Butyryl-[acp] + Malonyl-[acyl-carrier protein] => 3-Oxohexanoyl-[acp]. Butyryl-[acp] + Malonyl-[acyl-carrier protein] <=> 3-Oxohexanoyl-[acp] + CO2 + Acyl-carrier protein (R04952, EC 2.3.1.179). Catalysed by 3-oxoacyl-[acyl-carrier-protein] synthase II: VV02_13290.
* 3-Oxohexanoyl-[acp] => (3R)-3-Hydroxyhexanoyl-[acyl-carrier protein]. (3R)-3-Hydroxyhexanoyl-[acyl-carrier protein] + NADP+ <=> 3-Oxohexanoyl-[acp] + NADPH + H+ (R04953, EC 1.1.1.100). Catalysed by 3-oxoacyl-[acyl-carrier protein] reductase: VV02_10610, VV02_14750, fabG, VV02_21760.
* Hexanoyl-[acp] + Malonyl-[acyl-carrier protein] => 3-Oxooctanoyl-[acp]. Hexanoyl-[acp] + Malonyl-[acyl-carrier protein] <=> 3-Oxooctanoyl-[acp] + CO2 + Acyl-carrier protein (R04957, EC 2.3.1.179). Catalysed by 3-oxoacyl-[acyl-carrier-protein] synthase II: VV02_13290.
* 3-Oxooctanoyl-[acp] => (3R)-3-Hydroxyoctanoyl-[acyl-carrier protein]. (3R)-3-Hydroxyoctanoyl-[acyl-carrier protein] + NADP+ <=> 3-Oxooctanoyl-[acp] + NADPH + H+ (R04536, EC 1.1.1.100). Catalysed by 3-oxoacyl-[acyl-carrier protein] reductase: VV02_10610, VV02_14750, fabG, VV02_21760.
* Octanoyl-[acp] + Malonyl-[acyl-carrier protein] => 3-Oxodecanoyl-[acp]. Octanoyl-[acp] + Malonyl-[acyl-carrier protein] <=> 3-Oxodecanoyl-[acp] + CO2 + Acyl-carrier protein (R04960, EC 2.3.1.179). Catalysed by 3-oxoacyl-[acyl-carrier-protein] synthase II: VV02_13290.
* 3-Oxodecanoyl-[acp] => (3R)-3-Hydroxydecanoyl-[acyl-carrier protein]. (3R)-3-Hydroxydecanoyl-[acyl-carrier protein] + NADP+ <=> 3-Oxodecanoyl-[acp] + NADPH (R04534, EC 1.1.1.100). Catalysed by 3-oxoacyl-[acyl-carrier protein] reductase: VV02_10610, VV02_14750, fabG, VV02_21760.
* Decanoyl-[acp] + Malonyl-[acyl-carrier protein] => 3-Oxododecanoyl-[acp]. Decanoyl-[acp] + Malonyl-[acyl-carrier protein] <=> 3-Oxododecanoyl-[acp] + CO2 + Acyl-carrier protein (R04963, EC 2.3.1.179). Catalysed by 3-oxoacyl-[acyl-carrier-protein] synthase II: VV02_13290.
* 3-Oxododecanoyl-[acp] => (3R)-3-Hydroxydodecanoyl-[acyl-carrier protein]. (3R)-3-Hydroxydodecanoyl-[acyl-carrier protein] + NADP+ <=> 3-Oxododecanoyl-[acp] + NADPH + H+ (R04964, EC 1.1.1.100). Catalysed by 3-oxoacyl-[acyl-carrier protein] reductase: VV02_10610, VV02_14750, fabG, VV02_21760.
* Dodecanoyl-[acyl-carrier protein] + Malonyl-[acyl-carrier protein] => 3-Oxotetradecanoyl-[acp]. Dodecanoyl-[acyl-carrier protein] + Malonyl-[acyl-carrier protein] <=> 3-Oxotetradecanoyl-[acp] + CO2 + Acyl-carrier protein (R04726, EC 2.3.1.179). Catalysed by 3-oxoacyl-[acyl-carrier-protein] synthase II: VV02_13290.
* 3-Oxotetradecanoyl-[acp] => (3R)-3-Hydroxytetradecanoyl-[acyl-carrier protein]. (3R)-3-Hydroxytetradecanoyl-[acyl-carrier protein] + NADP+ <=> 3-Oxotetradecanoyl-[acp] + NADPH + H+ (R04566, EC 1.1.1.100). Catalysed by 3-oxoacyl-[acyl-carrier protein] reductase: VV02_10610, VV02_14750, fabG, VV02_21760.
* Tetradecanoyl-[acp] + Malonyl-[acyl-carrier protein] => 3-Oxohexadecanoyl-[acp]. Tetradecanoyl-[acp] + Malonyl-[acyl-carrier protein] <=> 3-Oxohexadecanoyl-[acp] + CO2 + Acyl-carrier protein (R04968, EC 2.3.1.179). Catalysed by 3-oxoacyl-[acyl-carrier-protein] synthase II: VV02_13290.
* 3-Oxohexadecanoyl-[acp] => (3R)-3-Hydroxypalmitoyl-[acyl-carrier protein]. (3R)-3-Hydroxypalmitoyl-[acyl-carrier protein] + NADP+ <=> 3-Oxohexadecanoyl-[acp] + NADPH + H+ (R04543, EC 1.1.1.100). Catalysed by 3-oxoacyl-[acyl-carrier protein] reductase: VV02_10610, VV02_14750, fabG, VV02_21760.
* (6Z,9Z,12Z,15Z,18Z,21Z)-Tetracosahexaenoyl-CoA => (2E,6Z,9Z,12Z,15Z,18Z,21Z)-Tetracosaheptaenoyl-CoA. (6Z,9Z,12Z,15Z,18Z,21Z)-Tetracosahexaenoyl-CoA + Oxygen <=> (2E,6Z,9Z,12Z,15Z,18Z,21Z)-Tetracosaheptaenoyl-CoA + Hydrogen peroxide (R07934, EC 1.3.3.6). Catalysed by acyl-CoA oxidase: VV02_21660.
* (6Z,9Z,12Z,15Z,18Z)-Tetracosapentaenoyl-CoA => (2E,6Z,9Z,12Z,15Z,18Z)-Tetracosahexaenoyl-CoA. (6Z,9Z,12Z,15Z,18Z)-Tetracosapentaenoyl-CoA + Oxygen <=> (2E,6Z,9Z,12Z,15Z,18Z)-Tetracosahexaenoyl-CoA + Hydrogen peroxide (R07950, EC 1.3.3.6). Catalysed by acyl-CoA oxidase: VV02_21660.
* Hexadecanoic acid => Palmitoyl-CoA. ATP + Hexadecanoic acid + CoA <=> AMP + Palmitoyl-CoA + Diphosphate (R01280, EC 6.2.1.3). Catalysed by long-chain-fatty-acid---CoA ligase: VV02_01060, VV02_12455, VV02_16915, VV02_19945.
* Hexadecanoyl-[acp] => 3-Oxostearoyl-[acp]. Hexadecanoyl-[acp] + Malonyl-[acyl-carrier protein] <=> 3-Oxostearoyl-[acp] + Acyl-carrier protein + CO2 (R07762, EC 2.3.1.179). Catalysed by 3-oxoacyl-[acyl-carrier-protein] synthase II: VV02_13290.
* 3-Oxostearoyl-[acp] => (3R)-3-Hydroxyoctadecanoyl-[acyl-carrier protein]. 3-Oxostearoyl-[acp] + NADPH + H+ <=> (3R)-3-Hydroxyoctadecanoyl-[acyl-carrier protein] + NADP+ (R07763, EC 1.1.1.100). Catalysed by 3-oxoacyl-[acyl-carrier protein] reductase: VV02_10610, VV02_14750, fabG, VV02_21760.
* Links Octadecanoyl-[acyl-carrier protein] and Oleoyl-[acyl-carrier protein]. Octadecanoyl-[acyl-carrier protein] + 2 Reduced ferredoxin + Oxygen + 2 H+ <=> Oleoyl-[acyl-carrier protein] + 2 Oxidized ferredoxin + 2 H2O (R03370, EC 1.14.19.2). Catalysed by acyl-[acyl-carrier protein] desaturase: VV02_01125.

Modules complete in this genome:
* beta-Oxidation, acyl-CoA synthesis (M00086)
* Fatty acid biosynthesis, initiation (M00082)
* beta-Oxidation (M00087)
